Methane metabolism - Salmonella enterica subsp. enterica serovar Tennessee
KEGG pathway senc00680
Organism: Salmonella enterica subsp. enterica serovar Tennessee (Prokaryotes > Bacteria > Enterobacteria > Salmonella)
The steps and any description are KEGG's general ones. This genome's genes are matched to them by orthology.
Class: Metabolism > Energy metabolism

Methane is metabolized principally by methanotrophs and methanogens in the global carbon cycle. Methanotrophs consume methane as the only source of carbon, while methanogens produce methane as a metabolic byproduct. Methylotrophs, which are microorganisms that can obtain energy for growth by oxidizing one-carbon compounds, such as methanol and methane, are situated between methanotrophs and methanogens. Methanogens can obtain energy for growth by converting a limited number of substrates to methane under anaerobic conditions. Three types of methanogenic pathways are known: CO2 to methane, methanol to methane, and acetate to methane. Methanogens use 2-mercaptoethanesulfonate (CoM; coenzyme M) as the terminal methyl carrier in methanogenesis and have four enzymes for CoM biosynthesis. Coenzyme B-Coenzyme M heterodisulfide reductase (Hdr), requiring for the final reaction steps of methanogenic pathway, is divided into two types: cytoplasmic HdrABC in most methanogens and membrane-bound HdrED in Methanosarcina species. In methanotrophs and methyltrophs methane is oxidized to form formaldehyde, which is at the diverging point for further oxidation to CO2 for energy source and assimilation for biosynthesis. There are three pathways that convert formaldehyde to C2 or C3 compounds: serine pathway, ribulose monophosphate pathway, and xylulose monophosphate pathway. The first two pathways are found in prokaryotes and the third is found in yeast. As a special case of methylotrophs, various amines can be used as carbon sources in trimethylamine metabolism.

Serine biosynthesis, glycerate-3P => serine (module M00020, complete in this genome):
(1) 3-Phospho-D-glycerate => 3-Phosphonooxypyruvate. 3-Phospho-D-glycerate + NAD+ <=> 3-Phosphonooxypyruvate + NADH + H+ (R01513, EC 1.1.1.95). Catalysed by D-3-phosphoglycerate dehydrogenase / 2-oxoglutarate reductase: SEET0819_22290.
(2) 3-Phosphonooxypyruvate => O-Phospho-L-serine. O-Phospho-L-serine + 2-Oxoglutarate <=> 3-Phosphonooxypyruvate + L-Glutamate (R04173, EC 2.6.1.52). Catalysed by phosphoserine aminotransferase: SEET0819_11800.
(3) O-Phospho-L-serine => L-Serine. O-Phospho-L-serine + H2O <=> L-Serine + Orthophosphate (R00582, EC 3.1.3.3). Catalysed by phosphoserine phosphatase: serB (SEET0819_06800).

Formaldehyde assimilation, serine pathway (module M00346, partly present):
(1) Glycine => L-Serine. 5,10-Methylenetetrahydrofolate + Glycine + H2O <=> Tetrahydrofolate + L-Serine (R00945, EC 2.1.2.1). Catalysed by glycine hydroxymethyltransferase: SEET0819_20230.
(2) L-Serine => Hydroxypyruvate. Reaction R00588. No gene is listed for this step.
(3) Hydroxypyruvate => D-Glycerate. Reaction R01388. No gene is listed for this step.
(4) D-Glycerate => 2-Phospho-D-glycerate. D-Glycerate + ATP <=> 2-Phospho-D-glycerate + ADP (R08572, EC 2.7.1.165). Catalysed by glycerate 2-kinase: SEET0819_02005.
(5) 2-Phospho-D-glycerate <=> Phosphoenolpyruvate. 2-Phospho-D-glycerate <=> Phosphoenolpyruvate + H2O (R00658, EC 4.2.1.11). Catalysed by enolase 1/2/3: eno (SEET0819_01995), eno (SEET0819_21595).
(6) Phosphoenolpyruvate => Oxaloacetate. Orthophosphate + Oxaloacetate <=> H2O + Phosphoenolpyruvate + CO2 (R00345, EC 4.1.1.31). Catalysed by phosphoenolpyruvate carboxylase: SEET0819_04410.
(7) Oxaloacetate => (S)-Malate. (S)-Malate + NAD+ <=> Oxaloacetate + NADH + H+ (R00342, EC 1.1.1.37). Catalysed by malate dehydrogenase: SEET0819_00400.
(8) (S)-Malate => L-Malyl-CoA. Reaction R01256. No gene is listed for this step.
(9) L-Malyl-CoA => Glyoxylate. Reaction R00473. No gene is listed for this step.
(10) Glyoxylate => Glycine. Reaction R00588. No gene is listed for this step.

Formaldehyde assimilation, xylulose monophosphate pathway (module M00344, partly present):
(1) Formaldehyde => Glycerone. Reaction R01440. No gene is listed for this step.
(2) Glycerone => Glycerone phosphate. Reaction R01011. No gene is listed for this step.
(3) Glycerone phosphate <=> D-Fructose 1,6-bisphosphate. D-Fructose 1,6-bisphosphate <=> Glycerone phosphate + D-Glyceraldehyde 3-phosphate (R01068, EC 4.1.2.13). Catalysed by fructose-bisphosphate aldolase, class II: SEET0819_22320; fructose-bisphosphate aldolase, class I: SEET0819_17875.
(4) D-Fructose 1,6-bisphosphate => D-Fructose 6-phosphate. D-Fructose 1,6-bisphosphate + H2O <=> D-Fructose 6-phosphate + Orthophosphate (R00762, EC 3.1.3.11). Catalysed by fructose-1,6-bisphosphatase II: SEET0819_04270; fructose-1,6-bisphosphatase I: SEET0819_05945.

Further reactions:
* Acetate <=> Acetyl phosphate. ATP + Acetate <=> ADP + Acetyl phosphate (R00315, EC 2.7.2.1). Catalysed by acetate kinase: SEET0819_18775.
* Acetyl phosphate <=> Acetyl-CoA. Acetyl-CoA + Orthophosphate <=> CoA + Acetyl phosphate (R00230, EC 2.3.1.8). Catalysed by phosphate acetyltransferase: SEET0819_18780.
* Acetate <=> Acetyl-CoA. ATP + Acetate + CoA <=> AMP + Diphosphate + Acetyl-CoA (R00235, EC 6.2.1.1). Catalysed by acetyl-CoA synthetase: SEET0819_05195.
* (2R)-3-Sulfolactate => 3-Sulfopyruvate. (2R)-3-Sulfolactate + NAD+ <=> 3-Sulfopyruvate + NADH + H+ (R07136, EC 1.1.1.37). Catalysed by malate dehydrogenase: SEET0819_00400.
* D-Fructose 6-phosphate => D-Fructose 1,6-bisphosphate. ATP + D-Fructose 6-phosphate <=> ADP + D-Fructose 1,6-bisphosphate (R00756, EC 2.7.1.11). Catalysed by 6-phosphofructokinase 1: SEET0819_04155; 6-phosphofructokinase 2: SEET0819_13280.
* L-Serine => 5,10-Methylenetetrahydromethanopterin. L-Serine + 5,6,7,8-Tetrahydromethanopterin <=> 5,10-Methylenetetrahydromethanopterin + Glycine + H2O (R09099, EC 2.1.2.1). Catalysed by glycine hydroxymethyltransferase: SEET0819_20230.
* 2-Phospho-D-glycerate <=> 3-Phospho-D-glycerate (R01518, EC 5.4.2.11, 5.4.2.12). Catalysed by 2,3-bisphosphoglycerate-dependent phosphoglycerate mutase: gpmA (SEET0819_10800); 2,3-bisphosphoglycerate-independent phosphoglycerate mutase: SEET0819_02280; 2,3-bisphosphoglycerate-dependent phosphoglycerate mutase: SEET0819_06835.
* Formate => CO2. Formate + NAD+ <=> H+ + CO2 + NADH (R00519, EC 1.17.1.9). Catalysed by formate dehydrogenase major subunit: SEET0819_04015, SEET0819_04020; formate dehydrogenase iron-sulfur subunit: SEET0819_04010; formate dehydrogenase subunit gamma: SEET0819_04005.
* CO2 => Formate. CO2 + Hydrogen <=> Formate (R12754, EC 1.17.98.5). Catalysed by formate dehydrogenase (hydrogenase) / hydrogen-dependent carbon dioxide reductase: SEET0819_05240, SEET0819_05245.
* Pyruvate => Phosphoenolpyruvate. ATP + Pyruvate + H2O <=> AMP + Phosphoenolpyruvate + Orthophosphate (R00199, EC 2.7.9.2). Catalysed by pyruvate, water dikinase: SEET0819_13390.
* S-(Hydroxymethyl)glutathione => S-Formylglutathione. S-(Hydroxymethyl)glutathione + NAD+ <=> S-Formylglutathione + NADH + H+ (R06983, EC 1.1.1.284). Catalysed by S-(hydroxymethyl)glutathione dehydrogenase / alcohol dehydrogenase: SEET0819_14830.
* S-Formylglutathione => Formate. S-Formylglutathione + H2O <=> Formate + Glutathione (R00527, EC 3.1.2.12). Catalysed by S-formylglutathione hydrolase: SEET0819_18145.
* Trimethylamine N-oxide => Trimethylamine. Trimethylamine + 2 Ferricytochrome c + H2O <=> Trimethylamine N-oxide + 2 Ferrocytochrome c + 2 H+ (R02560, EC 1.7.2.3). Catalysed by trimethylamine-N-oxide reductase (cytochrome c): SEET0819_02950.

Other genes on the map:
* SEET0819_02955: trimethylamine N-oxide reductase cytochrome c-type subunit [K03532]
* torD (SEET0819_02945): chaperone protein TorD [K03533]

Compounds on the reference map, across all species:
CO2; Pyruvate; Acetyl-CoA; Acetate; Oxaloacetate; Glycine; Glyoxylate; Formate; L-Serine; Formaldehyde; Phosphoenolpyruvate; L-Tyrosine; D-Fructose 6-phosphate; Tetrahydrofolate; Glycerone phosphate; D-Glyceraldehyde 3-phosphate; Methanol; 5,10-Methylenetetrahydrofolate; (S)-Malate; Hydroxypyruvate; Glycerone; 3-Phospho-D-glycerate; D-Ribulose 5-phosphate; Methylamine; Acetyl phosphate; D-Xylulose 5-phosphate; CO; D-Glycerate; 2-Oxoadipate; D-Fructose 1,6-bisphosphate; Tyramine; Dimethylamine; Trimethylamine; Sulfoacetaldehyde; 2-Phospho-D-glycerate; Methanofuran; Coenzyme F420; Formylmethanofuran; O-Phospho-L-serine; S-Formylglutathione; N-Methyl-L-glutamate; Reduced coenzyme F420; Trimethylamine N-oxide; 5,6,7,8-Tetrahydromethanopterin; 5-Formyl-5,6,7,8-tetrahydromethanopterin; Methane; 3-Phosphonooxypyruvate; Coenzyme M; 2-(Methylthio)ethanesulfonate; 5,10-Methenyltetrahydromethanopterin; L-Malyl-CoA; 5,10-Methylenetetrahydromethanopterin; 5-Methyl-5,6,7,8-tetrahydromethanopterin; Coenzyme B; 5-Amino-6-(1-D-ribitylamino)uracil; Coenzyme M 7-mercaptoheptanoylthreonine-phosphate heterodisulfide; 3-Sulfopyruvate; D-arabino-Hex-3-ulose 6-phosphate; (2R)-O-Phospho-3-sulfolactate; (2R)-3-Sulfolactate; S-(Hydroxymethyl)glutathione; (R)-(Homo)2-citrate; 2-Oxopimelate; 2-Oxosuberate; 7-Oxoheptanoic acid; 7-Mercaptoheptanoic acid; 7-Mercaptoheptanoylthreonine; (-)-threo-Iso(homo)2-citrate; (R)-(Homo)3-citrate; (-)-threo-Iso(homo)3-citrate; 5-Methyl-H4SPT; Tetrahydrosarcinapterin; Coenzyme F420-3; Coenzyme F420-1; Coenzyme F420-0; 7,8-Didemethyl-8-hydroxy-5-deazariboflavin; (2S)-Lactyl-2-diphospho-5'-guanosine; (2S)-2-Phospholactate; cis-(Homo)2-aconitate; cis-(Homo)3-aconitate; gamma-Glutamyltyramine; (5-Formylfuran-3-yl)methyl phosphate; [5-(Aminomethyl)furan-3-yl]methyl phosphate; [5-(Aminomethyl)furan-3-yl]methyl diphosphate; (4-{4-[2-(gamma-L-Glutamylamino)ethyl]phenoxymethyl}furan-2-yl)methanamine; 5-Amino-5-(4-hydroxybenzyl)-6-(D-ribitylimino)-5,6-dihydrouracil; Dehydro coenzyme F420-0; Enolpyruvoyl-2-diphospho-5'-guanosine

Modules complete in this genome:
* Serine biosynthesis, glycerate-3P => serine (M00020)

Related pathways:
* Glycolysis / Gluconeogenesis; Pentose phosphate pathway; Glycine, serine and threonine metabolism; Lysine biosynthesis; Glyoxylate and dicarboxylate metabolism; Other carbon fixation pathways; Riboflavin metabolism; Folate biosynthesis; Nitrogen metabolism; Sulfur metabolism
